One subsystem of AGORA2 Pseudomonas aeruginosa PAK, a genome-scale metabolic model of Pseudomonas aeruginosa PAK, version 2.01: 29 reactions and 37 genes.
Reactions are grouped by the subsystem they have in other AGORA2 strains.

1. 4-amino-4-deoxychorismate synthase, EC 2.6.1.85
   chorismate + L-glutamine => 4-amino-4-deoxychorismate + L-glutamate  (cytoplasm)
   Genes: 1009714.6.3631_22.peg or 1009714.6.876_21.peg

2. 4-aminobenzoate synthase, EC 4.1.3.38
   4-amino-4-deoxychorismate => 4-Aminobenzoate + H+ + Pyruvate  (cytoplasm)
   Genes: 1009714.6.2263.peg

3. dihydropteroate synthase, EC 2.5.1.15
   2-Amino-4-hydroxy-6-hydroxymethyl-7,8-dihydropteridine + 4-Aminobenzoate => Dihydropteroate + H2O  (cytoplasm)
   Genes: WP_003121077.1 or Y880_RS22245

4. dihydrofolate synthase, EC 6.3.2.12
   ATP + Dihydropteroate + L-glutamate => ADP + 7,8-Dihydrofolate + H+ + phosphate  (cytoplasm)
   Genes: 1009714.6.2113_11_19.peg

5. dihydrofolate reductase, EC 1.5.1.3
   7,8-Dihydrofolate + NADP+ <=> Folate + NADPH  (cytoplasm)
   Genes: Y880_RS15295 or WP_003103756.1 or Y880_RS28400 or WP_003084430.1

6. Dihydrofolate Reductase, EC 1.5.1.3
   7,8-Dihydrofolate + H+ + NADPH <=> NADP+ + 5,6,7,8-Tetrahydrofolate  (cytoplasm)
   Genes: 1009714.6.1750_12.peg or 1009714.6.570_12.peg

7. 5-Formyltetrahydrofolate:L-glutamate N-formiminotransferase
   5-formyltetrahydrofolate(2-) + L-glutamate <=> H+ + N-Formyl-L-glutamate + 5,6,7,8-Tetrahydrofolate  (cytoplasm)
   Genes: Y880_RS26675 or WP_016252821.1

8. TetrahydrofolateL-glutamate gamma-ligase (ADP-forming), EC 6.3.2.17
   ATP + L-glutamate + 5,6,7,8-Tetrahydrofolate => ADP + H+ + phosphate + Tetrahydrofolyl-[Glu](2)  (cytoplasm)
   Genes: 1009714.6.2113_11_19.peg

9. Glutamate formiminotransferase (EC 2.1.2.5) @ Glutamate formyltransferase
   5-Formiminotetrahydrofolate + L-glutamate <=> N-Formimidoyl-L-glutamate + H+ + 5,6,7,8-Tetrahydrofolate  (cytoplasm)
   Genes: Y880_RS26675 or WP_016252821.1

10. Glycine Cleavage System, EC 2.1.2.10
   Glycine + NAD+ + 5,6,7,8-Tetrahydrofolate => CO2 + 5,10-Methylenetetrahydrofolate + NADH + Ammonium  (cytoplasm)
   Genes: Y880_RS01520 or WP_003112584.1

11. methylenetetrahydrofolate reductase NADPH2, EC 1.5.1.20
   5-Methyltetrahydrofolate + NADP+ <=> 2 H+ + 5,10-Methylenetetrahydrofolate + NADPH  (cytoplasm)
   Genes: Y880_RS28820

12. Methylenetetrahydrofolate Dehydrogenase (NADP), EC 1.5.1.5
   5,10-Methylenetetrahydrofolate + NADP+ <=> 5,10-Methenyltetrahydrofolate + NADPH  (cytoplasm)
   Genes: Y880_RS06075 and Y880_RS06075

13. aminomethyltransferase
   5-formyltetrahydrofolate(2-) + H+ <=> H2O + 5,10-Methenyltetrahydrofolate  (cytoplasm)
   Genes: WP_003112584.1 or Y880_RS01520

14. Methenyltetrahydrofolate Cyclohydrolase, EC 3.5.4.9
   H2O + 5,10-Methenyltetrahydrofolate <=> 10-Formyltetrahydrofolate + H+  (cytoplasm)
   Genes: Y880_RS06075 and Y880_RS06075

15. Folylpolyglutamate Synthetase (10Fthf), EC 6.3.2.17
   10-Formyltetrahydrofolate + ATP + 4 L-glutamate => 10-formyltetrahydrofolate-[Glu](5) + ADP + 3 H2O + H+ + phosphate  (cytoplasm)
   Genes: Y880_RS13580 and Y880_RS13580

16. formyltetrahydrofolate deformylase, EC 3.5.1.10
   10-Formyltetrahydrofolate + H2O => Formate + H+ + 5,6,7,8-Tetrahydrofolate  (cytoplasm)
   Genes: Y880_RS19855 or WP_003101174.1 or WP_003096786.1 or Y880_RS25750

17. rxn03005
   N2-Formyl-N1-(5-phospho-D-ribosyl)glycinamide + 2 H+ + 5,6,7,8-Tetrahydrofolate <=> N1-(5-Phospho-D-ribosyl)glycinamide + H2O + 5,10-Methenyltetrahydrofolate  (cytoplasm)
   Genes: Y880_RS01520 or WP_003112584.1

18. dihydropteroate synthase, EC 2.5.1.15
   2-Amino-4-hydroxy-6-hydroxymethyl-7,8-dihydropteridine diphosphate + 4-Aminobenzoate => Dihydropteroate + Diphosphate  (cytoplasm)
   Genes: 1009714.6.5283.peg

19. alkaline phosphatase (Dihydroneopterin), EC 3.1.3.1
   7,8-dihydroneopterin 3-triphosphate(4-) + 3 H2O => Dihydroneopterin + 2 H+ + 3 phosphate  (cytoplasm)
   Genes: WP_003143059.1 or Y880_RS14535 or WP_003112133.1

20. dihydroneopterin aldolase, EC 4.1.2.25
   Dihydroneopterin => 2-Amino-4-hydroxy-6-hydroxymethyl-7,8-dihydropteridine + glycolaldehyde  (cytoplasm)
   Genes: 1009714.6.816_7.peg

21. 2-amino-4-hydroxy-6-hydroxymethyldihydropteridine diphosphokinase, EC 2.7.6.3
   2-Amino-4-hydroxy-6-hydroxymethyl-7,8-dihydropteridine + ATP => 2-Amino-4-hydroxy-6-hydroxymethyl-7,8-dihydropteridine diphosphate + AMP + H+  (cytoplasm)
   Genes: 1009714.6.5260.peg or 1009714.6.817.peg

22. Meso-diaminopimelate D-dehydrogenase, EC 1.4.1.16
   meso-2,6-Diaminoheptanedioate + H2O + NADP+ <=> H+ + L-2-Amino-6-oxopimelate + NADPH + Ammonium  (cytoplasm)
   Genes: 1009714.6.5835.peg

23. Dihydroneopterin triphosphate pyrophosphatase, EC 3.6.1.-
   7,8-dihydroneopterin 3-triphosphate(4-) + H2O => Dihydroneopterin monophosphate + H+ + Diphosphate  (cytoplasm)

24. Dihydroneopterin monophosphate dephosphorylase, EC 3.6.1.-
   Dihydroneopterin monophosphate + H2O => Dihydroneopterin + phosphate  (cytoplasm)

25. 5-Formethyltetrahydrofolate Cyclo-Ligase, EC 6.3.3.2
   5-formyltetrahydrofolate(2-) + ATP => ADP + 5,10-Methenyltetrahydrofolate + phosphate  (cytoplasm)
   Genes: WP_003096321.1 or Y880_RS24745 or WP_003084901.1

26. GTP 7, 8-8, 9-Dihydrolase, EC 3.5.4.16
   GTP + H2O => Formamidopyrimidine nucleoside triphosphate  (cytoplasm)
   Genes: Y880_RS15300 or Y880_RS05430 or Y880_RS26385

27. Formamidopyrimidine Nucleoside Triphosphate 7, 8-8, 9-Dihydrolase, EC 3.5.4.16
   Formamidopyrimidine nucleoside triphosphate + H2O => 2,5-Diaminopyrimidine nucleoside triphosphate + Formate + H+  (cytoplasm)
   Genes: Y880_RS05430 or Y880_RS15300 or Y880_RS26385

28. GTP 7, 8-8, 9-Dihydrolase, EC 3.5.4.16
   2,5-Diaminopyrimidine nucleoside triphosphate => 2,5-Diamino-6-(5-triphosphoryl-3,4-trihydroxy-2-oxopentyl)- amino-4-oxopyrimidine  (cytoplasm)
   Genes: Y880_RS05430 or Y880_RS15300 or Y880_RS26385

29. 2-Amino-4-Hydroxy-6- (Erythro-1, 2, 3-Trihydroxypropyl) Dihydropteridine Triphosphate 7, 8-8, 9-Dihydrolase, EC 3.5.4.16
   7,8-dihydroneopterin 3-triphosphate(4-) + H2O => 2,5-Diamino-6-(5-triphosphoryl-3,4-trihydroxy-2-oxopentyl)- amino-4-oxopyrimidine  (cytoplasm)
   Genes: Y880_RS05430 or Y880_RS15300 or Y880_RS26385

Subsystem: Folate metabolism